Cardiolipin Biosynthesis CL(i-13:0/i-19:0/a-25:0/i-13:0) (SMP0059276, PW060215)

Organism: Homo sapiens
Category: Disease

Summary
Cardiolipin (CL) is an important component of the inner mitochondrial membrane where it constitutes about 20% of the total lipid composition. It is essential for the optimal function of numerous enzymes that are involved in mitochondrial energy metabolism. (Wikipedia) Cardiolipin biosynthesis occurs mainly in the mitochondria, but there also exists an alternative synthesis route for CDP-diacylglycerol that takes place in the endoplasmic reticulum. This second route may supplement this pathway. All membrane-localized enzymes are coloured dark green in the image. First, dihydroxyacetone phosphate (or glycerone phosphate) from glycolysis is used by the cytosolic enzyme glycerol-3-phosphate dehydrogenase [NAD(+)] to synthesize sn-glycerol 3-phosphate. Second, the mitochondrial outer membrane enzyme glycerol-3-phosphate acyltransferase esterifies an acyl-group to the sn-1 position of sn-glycerol 3-phosphate to form 1-acyl-sn-glycerol 3-phosphate (lysophosphatidic acid or LPA). Third, the enzyme 1-acyl-sn-glycerol-3-phosphate acyltransferase converts LPA into phosphatidic acid (PA or 1,2-diacyl-sn-glycerol 3-phosphate) by esterifying an acyl-group to the sn-2 position of the glycerol backbone. PA is then transferred to the inner mitochondrial membrane to continue cardiolipin synthesis. Fourth, magnesium-dependent phosphatidate cytidylyltransferase catalyzes the conversion of PA into CDP-diacylglycerol. Fifth, CDP-diacylglycerol--glycerol-3-phosphate 3-phosphatidyltransferase synthesizes phosphatidylglycerophosphate (PGP). Sixth, phosphatidylglycerophosphatase and protein-tyrosine phosphatase dephosphorylates PGP to form phosphatidylglycerol (PG). Last, cardiolipin synthase catalyzes the synthesis of cardiolipin by transferring a phosphatidyl group from a second CDP-diacylglycerol to PG. It requires a divalent metal cation cofactor. Newly synthesized cardiolipins undergo remodeling, a process carried out by the enzyme tafazzin. A mutated tafazzin gene disrupts this post-synthetic remodeling and causes Barth syndrome (BTHS), an X-linked human disease (PMID: 16973164). BTHS patients seem to lack acyl specificity and consequently, many potential cardiolipin species can exist (PMID: 16226238).

Proteins
Phosphatidate cytidylyltransferase 2 (CDS2, O95674); Cardiolipin synthase (CRLS1, Q9UJA2); CDP-diacylglycerol--glycerol-3-phosphate 3-phosphatidyltransferase, mitochondrial (PGS1, Q32NB8); Glycerol-3-phosphate acyltransferase 1, mitochondrial (GPAM, Q9HCL2); Glycerol-3-phosphate dehydrogenase [NAD(+)], cytoplasmic (GPD1, P21695); Phosphatidylglycerophosphatase and protein-tyrosine phosphatase 1 (PTPMT1, Q8WUK0); 1-acyl-sn-glycerol-3-phosphate acyltransferase epsilon (AGPAT5, Q9NUQ2)

Metabolites
CDP-DG(a-25:0/i-13:0); CDP-DG(i-13:0/i-19:0); CL(i-13:0/i-19:0/a-25:0/i-13:0); Coenzyme A; Cytidine monophosphate; Cytidine triphosphate; Dihydroxyacetone phosphate; Glycerol 3-phosphate; Hydrogen Ion; Isononadecanoyl-CoA; Isotridecanoyl-CoA; LPA(i-13:0/0:0); NAD; NADH; PA(i-13:0/i-19:0); PG(i-13:0/i-19:0); PGP(i-13:0/i-19:0); Phosphate; Pyrophosphate; Water

Reactions and transport
1. NADH + Dihydroxyacetone phosphate + Hydrogen Ion => NAD + Glycerol 3-phosphate; catalyst: Glycerol-3-phosphate dehydrogenase [NAD(+)], cytoplasmic (GPD1)
2. Isotridecanoyl-CoA + Glycerol 3-phosphate => Coenzyme A + LPA(i-13:0/0:0); catalyst: Glycerol-3-phosphate acyltransferase 1, mitochondrial (GPAM)
3. LPA(i-13:0/0:0) + Isononadecanoyl-CoA => Coenzyme A + PA(i-13:0/i-19:0); catalyst: 1-acyl-sn-glycerol-3-phosphate acyltransferase epsilon (AGPAT5)
4. Cytidine triphosphate + PA(i-13:0/i-19:0) => CDP-DG(i-13:0/i-19:0) + Pyrophosphate; catalyst: Phosphatidate cytidylyltransferase 2 (CDS2); EC 2.7.7.41
5. CDP-DG(i-13:0/i-19:0) + Glycerol 3-phosphate => PGP(i-13:0/i-19:0) + Cytidine monophosphate; catalyst: CDP-diacylglycerol--glycerol-3-phosphate 3-phosphatidyltransferase, mitochondrial (PGS1); EC 2.7.8.5
6. PGP(i-13:0/i-19:0) + Water => PG(i-13:0/i-19:0) + Phosphate; catalyst: Phosphatidylglycerophosphatase and protein-tyrosine phosphatase 1 (PTPMT1)
7. CDP-DG(a-25:0/i-13:0) + PG(i-13:0/i-19:0) => CL(i-13:0/i-19:0/a-25:0/i-13:0) + Cytidine monophosphate; catalyst: Cardiolipin synthase (CRLS1)

Linked pathways
Glycolysis via Dihydroxyacetone phosphate

References
PMID 16678169, PMID 21173190, PMID 22409430, PMID 18238778, PMID 16460752, PMID 24549054, PMID 7772607, PMID 14702039, PMID 17974005